Lactobacillus sp. UMNPBX1 (Tjmoutinho/Lactobacillus): D-Glutamine and D-glutamate metabolism
Organism: Lactobacillus sp. UMNPBX1
3 reactions and 3 genes.
The model file names no subsystems; reactions are grouped by the subsystem or pathway that their identifiers have in BiGG, VMH, KEGG or MetaCyc, so a group may be only a fragment of its pathway.

- L-Glutamate <=> D-Glutamate in the cytosol. glutamate racemase (EC 5.1.1.3), encoded by 2042046_._3_._peg_._337 or 2042046_._3_._peg_._545.
- ATP + D-Glutamate + UDP-N-acetylmuramoyl-L-alanine => ADP + Phosphate + H+ + UDP-N-acetylmuramoyl-L-alanyl-D-glutamate in the cytosol. UDP-N-acetylmuramoyl-L-alanine:D-glutamate ligase(ADP-forming) (EC 6.3.2.9), encoded by 2042046_._3_._peg_._941.
- ATP + L-Alanine + UDP-MurNAc => ADP + Phosphate + H+ + UDP-N-acetylmuramoyl-L-alanine in the cytosol. UDP-N-acetylmuramate:L-alanine ligase (ADP-forming) (EC 6.3.2.8), no gene assigned.